Cardiolipin Biosynthesis CL(20:2(11Z,14Z)/18:0/18:2(9Z,12Z)/16:1(9Z)) (SMP0318438)

Organism: Mus musculus
Category: Metabolite Pathway / Metabolic

Summary:
Cardiolipin (CL) is an important component of the inner mitochondrial membrane where it constitutes about 20% of the total lipid composition. It is essential for the optimal function of numerous enzymes that are involved in mitochondrial energy metabolism (Wikipedia). Cardiolipin biosynthesis occurs mainly in the mitochondria, but there also exists an alternative synthesis route for CDP-diacylglycerol that takes place in the endoplasmic reticulum. This second route may supplement this pathway. All membrane-localized enzymes are coloured dark green in the image. First, dihydroxyacetone phosphate (or glycerone phosphate) from glycolysis is used by the cytosolic enzyme glycerol-3-phosphate dehydrogenase [NAD(+)] to synthesize sn-glycerol 3-phosphate. Second, the mitochondrial outer membrane enzyme glycerol-3-phosphate acyltransferase esterifies an acyl-group to the sn-1 position of sn-glycerol 3-phosphate to form 1-acyl-sn-glycerol 3-phosphate (lysophosphatidic acid or LPA). Third, the enzyme 1-acyl-sn-glycerol-3-phosphate acyltransferase converts LPA into phosphatidic acid (PA or 1,2-diacyl-sn-glycerol 3-phosphate) by esterifying an acyl-group to the sn-2 position of the glycerol backbone. PA is then transferred to the inner mitochondrial membrane to continue cardiolipin synthesis. Fourth, magnesium-dependent phosphatidate cytidylyltransferase catalyzes the conversion of PA into CDP-diacylglycerol. Fifth, CDP-diacylglycerol--glycerol-3-phosphate 3-phosphatidyltransferase synthesizes phosphatidylglycerophosphate (PGP). Sixth, phosphatidylglycerophosphatase and protein-tyrosine phosphatase dephosphorylates PGP to form phosphatidylglycerol (PG). Last, cardiolipin synthase catalyzes the synthesis of cardiolipin by transferring a phosphatidyl group from a second CDP-diacylglycerol to PG. It requires a divalent metal cation cofactor.

Reactions among these elements:
1. Dihydroxyacetone phosphate + NADH => Glycerol 3-phosphate + NAD; catalysed by Glycerol-3-phosphate dehydrogenase [NAD(+)], cytoplasmic (Gpd1)
2. Eicosadienoyl-CoA + Glycerol 3-phosphate => Coenzyme A + LysoPA(20:2(11Z,14Z)/0:0); catalysed by Glycerol-3-phosphate acyltransferase (Gpam)

Proteins:
Glycerol-3-phosphate dehydrogenase [NAD(+)], cytoplasmic (Gpd1, P13707); Glycerol-3-phosphate dehydrogenase [NAD(+)], cytoplasmic (Gpd1, Q5DTS5); 1-Acyl-sn-glycerol-3-phosphate acyltransferase epsilon (Agpat5, Q9D1E8); 1-acyl-sn-glycerol-3-phosphate acyltransferase epsilon (Agpat5, Q8CGN6); Phosphatidate cytidylyltransferase 2 (Cds2, Q99L43); Phosphatidate cytidylyltransferase 2 (Cds2, Q6NSU1); CDP-diacylglycerol--glycerol-3-phosphate 3-phosphatidyltransferase, mitochondrial (Pgs1, Q8BHF7); CDP-diacylglycerol--glycerol-3-phosphate 3-phosphatidyltransferase, mitochondrial (Pgs1, Q8R4R7); Phosphatidylglycerophosphatase and protein-tyrosine phosphatase 1 (Ptpmt1, Q66GT5); Phosphatidylglycerophosphatase and protein-tyrosine phosphatase 1 (Ptpmt1, Q9D622); Glycerol-3-phosphate acyltransferase; Cardiolipin synthase

Genes in the diagram:
Gpam, Crls1

Metabolites:
CDP-DG(18:2(9Z,12Z)/16:1(9Z)); Coenzyme A; Cytidine monophosphate; Cytidine triphosphate; Dihydroxyacetone phosphate; Eicosadienoyl-CoA; Glycerol 3-phosphate; Hydrogen Ion; LysoPA(20:2(11Z,14Z)/0:0); NAD; NADH; PA(20:2(11Z,14Z)/18:0); PG(16:0/16:0); Phosphate; Pyrophosphate; Stearoyl-CoA; Water

References:
PMID 3027100, PMID 3755721, PMID 3015943, PMID 1721057, PMID 16682971, PMID 16141072